Glucosinolate biosynthesis in Staphylococcus aureus (strain Mu50 / ATCC 700699)
Subsystem of Path2Models BMID000000141501, a genome-scale metabolic model of Staphylococcus aureus (strain Mu50 / ATCC 700699). It holds 3 reactions and 1 gene.
The model assigns no subsystems; reactions are grouped by the KEGG pathway of their KEGG reaction, so a group may be only a fragment of its pathway. Arrows are two-way because the pipeline did not curate directions.

reaction | equation | compartment | EC | gene rule | PMID
MNXR32586_i: L-Valine:2-oxoglutarate aminotransferase | 3-methyl-2-oxobutanoate + L-glutamate <=> L-valine zwitterion + 2-oxoglutarate | intracellular | 2.6.1.42, 2.6.1.6 | SAV0554 | -
MNXR31743_i: L-Isoleucine:2-oxoglutarate aminotransferase | 2-oxoglutarate + L-isoleucine zwitterion <=> (S)-3-methyl-2-oxovalerate + L-glutamate | intracellular | 2.6.1.42, 2.6.1.67 | SAV0554 | -
MNXR31792_i: L-Leucine:2-oxoglutarate aminotransferase | 4-methyl-2-oxopentanoate + L-glutamate <=> L-leucine zwitterion + 2-oxoglutarate | intracellular | 2.6.1.42, 2.6.1.6, 2.6.1.67 | SAV0554 | -